Peptidoglycan biosynthesis in an organism or community that the file does not name
Subsystem of bin24.fa_assembly.RAST.mdl (vicru93/Community-scale-metabolic-modelling-in-AD), a genome-scale metabolic model of an organism or community that the file does not name. It holds 4 reactions and 4 genes.
The model file names no subsystems; reactions are grouped by the subsystem or pathway that their identifiers have in BiGG, VMH, KEGG or MetaCyc, so a group may be only a fragment of its pathway.

reaction | equation | compartment | EC | gene rule | PMID
UDP-N-acetylmuramoyl-L-alanyl-D-glutamyl-L-lysine:alanyl-D-alanine | ATP + Ala-Ala + UDP-N-acetylmuramoyl-L-alanyl-gamma-D-glutamyl-L-lysine → ADP + Phosphate + H+ + UDPMurAc(oyl-L-Ala-D-gamma-Glu-L-Lys-D-Ala-D-Ala) | cytosol | 6.3.2.10 | bin24.fa_assembly.RAST.CDS.374 and bin24.fa_assembly.RAST.CDS.374_mRNA | -
Undecaprenyl-diphosphate phosphohydrolase | H2O + Bactoprenyl diphosphate → Phosphate + 2 H+ + Undecaprenylphosphate | cytosol | 3.6.1.27 | bin24.fa_assembly.RAST.CDS.315 and bin24.fa_assembly.RAST.CDS.315_mRNA | -
UDP-N-acetylmuramoyl-L-alanyl-gamma-D-glutamyl-meso-2,6-diaminopimeloyl-D-alanyl-D-alanine:undecaprenyl-phosphate phospho-N-acetylmuramoyl-pentapeptide-transferase | Undecaprenylphosphate + UDP-N-acetylmuramoyl-L-alanyl-D-glutamyl-6-carboxy-L-lysyl-D-alanyl- D-alanine → UMP + Undecaprenyl-diphospho-N-acetylmuramoyl-L-alanyl-D-glutamyl-meso-2-6-diaminopimeloyl-D-alanyl-D-alanine | cytosol | 2.7.8.13 | - | -
UDP-N-acetyl-D-glucosamine:undecaprenyl-diphospho-N-acetylmuramoyl-L-alanyl-gamma-D-glutamyl-meso-2,6-diaminopimeloyl-D-alanyl-D-alanine 4-beta-N-acetylglucosaminlytransferase | Undecaprenyl-diphospho-N-acetylmuramoyl-L-alanyl-D-glutamyl-meso-2-6-diaminopimeloyl-D-alanyl-D-alanine + UDP-N-acetylglucosamine → UDP + Undecaprenyl-diphospho-N-acetylmuramoyl--N-acetylglucosamine-L-ala-D-glu-meso-2-6-diaminopimeloyl-D-ala-D-ala | cytosol | 2.4.1.227 | - | -

Genes: bin24.fa_assembly.RAST.CDS.374, bin24.fa_assembly.RAST.CDS.374_mRNA, bin24.fa_assembly.RAST.CDS.315, bin24.fa_assembly.RAST.CDS.315_mRNA